One subsystem of AGORA2 Helicobacter pylori Hp P 30, a genome-scale metabolic model of Helicobacter pylori Hp P 30, version 2.01: 19 reactions and 16 genes.
Reactions are grouped by the subsystem they have in other AGORA2 strains.

1. arabinose isomerase, EC 5.3.1.3
   D-Arabinose <-> D-ribulose  (cytoplasm)

2. D-ribulokinase (reversible), EC 2.7.1.16, 2.7.1.47
   ATP + D-ribulose <-> ADP + H+ + D-ribulose 5-phosphate(2-)  (cytoplasm)
   Genes: AYS07_RS01725 or WP_000733644.1

3. Ribulose 5-Phosphate 3-Epimerase, EC 5.1.3.1
   D-ribulose 5-phosphate(2-) <-> D-xylulose 5-phosphate(2-)  (cytoplasm)
   Genes: AYS07_RS00910 or WP_000861449.1

4. D-xylulose-5-phosphate:thiamin diphosphate glycolaldehydetransferase
   H+ + Thiamine diphosphate + D-xylulose 5-phosphate(2-) <-> alpha,beta-Dihydroxyethyl-ThDP + Glyceraldehyde 3-phosphate  (cytoplasm)
   Genes: WP_001903564.1

5. Transaldolase, EC 2.2.1.2
   Glyceraldehyde 3-phosphate + Sedoheptulose 7-phosphate <-> D-Erythrose 4-phosphate + D-Fructose 6-phosphate  (cytoplasm)
   Genes: 992087.3.99_41.peg

6. Sedoheptulose 1,7-bisphosphate D-glyceraldehyde-3-phosphate-lyase, EC 4.1.2.13
   Sedoheptulose 1,7-bisphosphate <-> Dihydroxyacetone phosphate + D-Erythrose 4-phosphate  (cytoplasm)
   Genes: AYS07_RS03940

7. Transketolase, EC 2.2.1.1
   D-Erythrose 4-phosphate + D-xylulose 5-phosphate(2-) <-> D-Fructose 6-phosphate + Glyceraldehyde 3-phosphate  (cytoplasm)
   Genes: 992087.3.1007_42.peg

8. Transketolase, EC 2.2.1.1
   alpha-D-Ribose 5-phosphate + D-xylulose 5-phosphate(2-) <-> Glyceraldehyde 3-phosphate + Sedoheptulose 7-phosphate  (cytoplasm)
   Genes: 992087.3.1007_42.peg

9. Ribose-5-Phosphate Isomerase, EC 5.3.1.6
   alpha-D-Ribose 5-phosphate <-> D-ribulose 5-phosphate(2-)  (cytoplasm)
   Genes: 992087.3.1169_40.peg

10. beta-D-Glucose-6-phosphateNADP+ 1-oxoreductase, EC 1.1.1.49
   beta-D-glucose 6-phosphate + NADP+ <-> 6-phospho-D-glucono-1,5-lactone + H+ + NADPH  (cytoplasm)
   Genes: 992087.3.452_46.peg

11. Glucose 6-Phosphate Dehydrogenase, EC 1.1.1.363, 1.1.1.49
   D-Glucose 6-phosphate + NADP+ <-> 6-phospho-D-glucono-1,5-lactone + H+ + NADPH  (cytoplasm)
   Genes: 992087.3.452_46.peg

12. 6-Phosphogluconolactonase, EC 3.1.1.31
   6-phospho-D-glucono-1,5-lactone + H2O -> 6-Phospho-D-gluconate + H+  (cytoplasm)
   Genes: 992087.3.453_31.peg

13. 6-phosphogluconate dehydratase, EC 4.2.1.12
   6-Phospho-D-gluconate -> 2-Dehydro-3-deoxy-D-gluconate 6-phosphate + H2O  (cytoplasm)
   Genes: 992087.3.451_2.peg

14. 2-dehydro-3-deoxy-phosphogluconate aldolase, EC 4.1.2.14
   2-Dehydro-3-deoxy-D-gluconate 6-phosphate -> Glyceraldehyde 3-phosphate + Pyruvate  (cytoplasm)

15. Glucose dehydrogenase (ubiquinone-8 as acceptor), periplasmatic
   D-glucose [periplasm] + H2O [periplasm] + Ubiquinone-8 [cytoplasm] -> D-gluconate [periplasm] + H+ [periplasm] + Ubiquinol-8 [cytoplasm]

16. gluconokinase, EC 2.7.1.12
   ATP + D-gluconate -> 6-Phospho-D-gluconate + ADP + H+  (cytoplasm)

17. Phosphopentomutase, EC 5.4.2.-, 5.4.2.2, 5.4.2.7
   alpha-D-Ribose 1-phosphate <-> alpha-D-Ribose 5-phosphate  (cytoplasm)
   Genes: WP_001172165.1 or AYS07_RS02590

18. Phosphoribosylpyrophosphate Synthetase, EC 2.7.6.1
   ATP + alpha-D-Ribose 5-phosphate <-> AMP + H+ + 5-Phospho-alpha-D-ribose 1-diphosphate  (cytoplasm)
   Genes: WP_001903726.1 or AYS07_RS06465

19. 2-Deoxy-D-Ribose 1-Phosphate 1, 5-Phosphomutase Ec:5.4.2.7
   2-Deoxy-D-ribose 1-phosphate <-> 2-deoxy-D-ribose 5-phosphate(2-)  (cytoplasm)
   Genes: WP_001172165.1 or AYS07_RS02590

Genes: 992087.3.451_2.peg, AYS07_RS03940, 992087.3.452_46.peg, 992087.3.453_31.peg, WP_001172165.1, AYS07_RS02590, WP_001903726.1, AYS07_RS06465, AYS07_RS01725, WP_000733644.1, AYS07_RS00910, WP_000861449.1, 992087.3.1169_40.peg, 992087.3.99_41.peg, WP_001903564.1, 992087.3.1007_42.peg

Subsystem: Pentose phosphate pathway